De Novo Triacylglycerol Biosynthesis TG(18:1(11Z)/22:0/20:5(5Z,8Z,11Z,14Z,17Z)) (SMP0021759, PW022634)

Organism: Homo sapiens
Category: Metabolite Pathway / Metabolic

Reactions and transport:
1. NADH + Dihydroxyacetone phosphate + Hydrogen Ion => NAD + Glycerol 3-phosphate; enzyme: Glycerol-3-phosphate dehydrogenase [NAD(+)], cytoplasmic (GPD1)
2. Glycerol 3-phosphate + cis-Vaccenoyl-CoA => Coenzyme A + LPA(18:1(11Z)/0:0); enzyme: Glycerol-3-phosphate acyltransferase 1, mitochondrial (GPAM)
3. Docosanoyl-CoA + LPA(18:1(11Z)/0:0) => Coenzyme A + PA(18:1(11Z)/22:0); enzyme: 1-acyl-sn-glycerol-3-phosphate acyltransferase alpha (AGPAT1)
4. PA(18:1(11Z)/22:0) + Water => DG(18:1(11Z)/22:0/0:0) + Phosphate; enzyme: Phosphatidate phosphatase LPIN1 (LPIN1)
5. Eicosapentaenoyl-CoA + DG(18:1(11Z)/22:0/0:0) => Coenzyme A + TG(18:1(11Z)/22:0/20:5(5Z,8Z,11Z,14Z,17Z)); enzyme: Diacylglycerol O-acyltransferase 1 (DGAT1)

Linked pathways:
Glycolysis via Dihydroxyacetone phosphate

Proteins:
Glycerol-3-phosphate acyltransferase 1, mitochondrial (GPAM, Q9HCL2); Glycerol-3-phosphate dehydrogenase [NAD(+)], cytoplasmic (GPD1, P21695); 1-acyl-sn-glycerol-3-phosphate acyltransferase alpha (AGPAT1, Q99943); Diacylglycerol O-acyltransferase 1 (DGAT1, O75907); Phosphatidate phosphatase LPIN1 (LPIN1, Q14693)

Metabolites:
Coenzyme A; DG(18:1(11Z)/22:0/0:0); Dihydroxyacetone phosphate; Docosanoyl-CoA; Eicosapentaenoyl-CoA; Glycerol 3-phosphate; Hydrogen Ion; LPA(18:1(11Z)/0:0); NAD; NADH; PA(18:1(11Z)/22:0); Phosphate; TG(18:1(11Z)/22:0/20:5(5Z,8Z,11Z,14Z,17Z)); Water; cis-Vaccenoyl-CoA

Description:
A triglyceride (TG, triacylglycerol, TAG, or triacylglyceride) is an ester derived from glycerol and three fatty acids. Triglycerides are the main constituents of body fat in humans and other animals, as well as vegetable fat. They are also present in the blood to enable the bidirectional transference of adipose fat and blood glucose from the liver, and are a major component of human skin oils. (Wikipedia) De novo biosynthesis of triglycerides is also known as the phosphatidic acid pathway, and it is mainly associated with the liver and adipose tissue. All membrane-localized enzymes are coloured dark green in the image. First, dihydroxyacetone phosphate (or glycerone phosphate) from glycolysis is used by the cytosolic enzyme glycerol-3-phosphate dehydrogenase [NAD(+)] to synthesize sn-glycerol 3-phosphate. Second, the mitochondrial outer membrane enzyme glycerol-3-phosphate acyltransferase esterifies an acyl-group to the sn-1 position of sn-glycerol 3-phosphate to form 1-acyl-sn-glycerol 3-phosphate (lysophosphatidic acid or LPA). The next three steps are localized to the endoplasmic reticulum membrane. The enzyme 1-acyl-sn-glycerol-3-phosphate acyltransferase converts LPA into phosphatidic acid (1,2-diacyl-sn-glycerol 3-phosphate) by esterifying an acyl-group to the sn-2 position of the glycerol backbone. Next, magnesium-dependent phosphatidate phosphatase catalyzes the conversion of phosphatidic acid into diacylglycerol. Last, the enzyme diacylglycerol O-acyltransferase synthesizes triacylglycerol from diacylglycerol and a fatty acyl-CoA.

References:
PMID 18238778, PMID 21873652, PMID 16214399, PMID 8944226, PMID 24549054, PMID 7772607, PMID 14702039, PMID 17974005